Histidine metabolism in Staphylococcus aureus subsp aureus TCH130
Subsystem of AGORA2 Staphylococcus aureus subsp aureus TCH130, a genome-scale metabolic model of Staphylococcus aureus subsp aureus TCH130, version 2.01. It holds 17 reactions and 17 genes.

reaction | equation | compartment | EC | gene rule | PMID
ATP phosphoribosyltransferase | ATP + 5-Phospho-alpha-D-ribose 1-diphosphate => Diphosphate + 1-(5-Phosphoribosyl)-ATP | cytosol | 2.4.2.17 | 548474.3.190_2.peg or 548474.3.191_1.peg | -
phosphoribosyl-ATP pyrophosphatase | H2O + 1-(5-Phosphoribosyl)-ATP => H+ + Diphosphate + 1-(5-Phosphoribosyl)-AMP | cytosol | 3.6.1.31 | 548474.3.198_5_4.peg | -
phosphoribosyl-AMP cyclohydrolase | H2O + 1-(5-Phosphoribosyl)-AMP => 1-(5-Phosphoribosyl)-5-[(5-phosphoribosylamino)methylideneamino]imidazole-4-carboxamide | cytosol | 3.5.4.19 | 548474.3.198_5_4.peg | -
1-(5-phosphoribosyl)-5-[(5-phosphoribosylamino)methylideneamino)imidazole-4-carboxamide isomerase | 1-(5-Phosphoribosyl)-5-[(5-phosphoribosylamino)methylideneamino]imidazole-4-carboxamide <=> 5-[(5-phospho-1-deoxyribulos-1-ylamino)methylideneamino]-1-(5-phosphoribosyl)imidazole-4-carboxamide | cytosol | 5.3.1.16 | 548474.3.196_6.peg | -
Imidazole-glycerol-3-phosphate synthase | L-glutamine + 5-[(5-phospho-1-deoxyribulos-1-ylamino)methylideneamino]-1-(5-phosphoribosyl)imidazole-4-carboxamide => 5-Amino-1-(5-Phospho-D-ribosyl)imidazole-4-carboxamide + D-erythro-1-(Imidazol-4-yl)glycerol 3-phosphate + L-glutamate + H+ | cytosol | 2.4.2.- | 548474.3.195_7.peg | -
imidazoleglycerol-phosphate dehydratase | D-erythro-1-(Imidazol-4-yl)glycerol 3-phosphate => H2O + 3-(Imidazol-4-yl)-2-oxopropyl phosphate | cytosol | 4.2.1.19 | 548474.3.194_8.peg | -
Histidinol-phosphate aminotransferase (EC 2.6.1.9) | 2-Oxoglutarate + L-Histidinol phosphate <=> L-glutamate + 3-(Imidazol-4-yl)-2-oxopropyl phosphate | cytosol | 2.6.1.9 | HMPREF0774_RS11540 and HMPREF0774_RS04925 | -
histidinol-phosphatase | H2O + L-Histidinol phosphate => L-Histidinol + phosphate | cytosol | 3.1.3.15 | - | -
histidinol dehydrogenase | H2O + L-Histidinol + 2 NAD+ => 3 H+ + L-histidine + 2 NADH | cytosol | 1.1.1.23 | 548474.3.192_15.peg | -
Histidase | L-histidine => Ammonium + Urocanate | cytosol | 4.3.1.3 | HMPREF0774_RS04720 | -
Urocanase | H2O + Urocanate => 4-Imidazolone-5-propanoate | cytosol | 4.2.1.49 | HMPREF0774_RS06685 | -
Imidazolonepropionase | 4-Imidazolone-5-propanoate + H2O => N-Formimidoyl-L-glutamate + H+ | cytosol | 3.5.2.7 | HMPREF0774_RS06690 | -
formimidoylglutamase | N-Formimidoyl-L-glutamate + H2O + H+ => Formamide + L-glutamate | cytosol | 3.5.3.8 | HMPREF0774_RS06670 | -
L-histidinol:NAD+ oxidoreductase | L-Histidinol + NAD+ <=> H+ + L-Histidinal + NADH | cytosol | - | HMPREF0774_RS04920 | -
L-histidinal:NAD+ oxidoreductase | H2O + L-Histidinal + NAD+ => 2 H+ + L-histidine + NADH | cytosol | - | HMPREF0774_RS04920 | -
Imidazole Acetaldeyde Dehydrogenase | H2O + imidazole-4-acetaldehyde + NAD+ => 2 H+ + imidazol-4-ylacetate + NADH | cytosol | 1.2.1.3 | HMPREF0774_RS13520 or HMPREF0774_RS16890 | -
iad[c] amidohydrolase | H2O + Indole-3-acetamide => indole-3-acetate + Ammonium | cytosol | 3.5.1.4 | HMPREF0774_RS16445 | -